Cardiolipin Biosynthesis CL(18:4(6Z,9Z,12Z,15Z)/14:0/20:3(11Z,14Z,17Z)/20:4(5Z,8Z,11Z,14Z)) (SMP0297065)

Organism: Mus musculus
Category: Metabolite Pathway / Metabolic

Description:
Cardiolipin (CL) is an important component of the inner mitochondrial membrane where it constitutes about 20% of the total lipid composition. It is essential for the optimal function of numerous enzymes that are involved in mitochondrial energy metabolism (Wikipedia). Cardiolipin biosynthesis occurs mainly in the mitochondria, but there also exists an alternative synthesis route for CDP-diacylglycerol that takes place in the endoplasmic reticulum. This second route may supplement this pathway. All membrane-localized enzymes are coloured dark green in the image. First, dihydroxyacetone phosphate (or glycerone phosphate) from glycolysis is used by the cytosolic enzyme glycerol-3-phosphate dehydrogenase [NAD(+)] to synthesize sn-glycerol 3-phosphate. Second, the mitochondrial outer membrane enzyme glycerol-3-phosphate acyltransferase esterifies an acyl-group to the sn-1 position of sn-glycerol 3-phosphate to form 1-acyl-sn-glycerol 3-phosphate (lysophosphatidic acid or LPA). Third, the enzyme 1-acyl-sn-glycerol-3-phosphate acyltransferase converts LPA into phosphatidic acid (PA or 1,2-diacyl-sn-glycerol 3-phosphate) by esterifying an acyl-group to the sn-2 position of the glycerol backbone. PA is then transferred to the inner mitochondrial membrane to continue cardiolipin synthesis. Fourth, magnesium-dependent phosphatidate cytidylyltransferase catalyzes the conversion of PA into CDP-diacylglycerol. Fifth, CDP-diacylglycerol--glycerol-3-phosphate 3-phosphatidyltransferase synthesizes phosphatidylglycerophosphate (PGP). Sixth, phosphatidylglycerophosphatase and protein-tyrosine phosphatase dephosphorylates PGP to form phosphatidylglycerol (PG). Last, cardiolipin synthase catalyzes the synthesis of cardiolipin by transferring a phosphatidyl group from a second CDP-diacylglycerol to PG. It requires a divalent metal cation cofactor.

Proteins:
Glycerol-3-phosphate dehydrogenase [NAD(+)], cytoplasmic (Gpd1, P13707); Glycerol-3-phosphate dehydrogenase [NAD(+)], cytoplasmic (Gpd1, Q5DTS5); 1-Acyl-sn-glycerol-3-phosphate acyltransferase epsilon (Agpat5, Q9D1E8); 1-acyl-sn-glycerol-3-phosphate acyltransferase epsilon (Agpat5, Q8CGN6); Phosphatidate cytidylyltransferase 2 (Cds2, Q99L43); Phosphatidate cytidylyltransferase 2 (Cds2, Q6NSU1); CDP-diacylglycerol--glycerol-3-phosphate 3-phosphatidyltransferase, mitochondrial (Pgs1, Q8BHF7); CDP-diacylglycerol--glycerol-3-phosphate 3-phosphatidyltransferase, mitochondrial (Pgs1, Q8R4R7); Phosphatidylglycerophosphatase and protein-tyrosine phosphatase 1 (Ptpmt1, Q66GT5); Phosphatidylglycerophosphatase and protein-tyrosine phosphatase 1 (Ptpmt1, Q9D622); Glycerol-3-phosphate acyltransferase; Cardiolipin synthase

Genes in the diagram:
Gpam, Crls1

Metabolites:
Coenzyme A; Cytidine monophosphate; Cytidine triphosphate; Dihydroxyacetone phosphate; Glycerol 3-phosphate; Hydrogen Ion; LysoPA(18:4(6Z,9Z,12Z,15Z)/0:0); NAD; NADH; PA(18:4(6Z,9Z,12Z,15Z)/14:0); PG(16:0/16:0); Phosphate; Pyrophosphate; Stearidonoyl-CoA; Tetradecanoyl-CoA ; Water

Reactions among these elements:
1. Dihydroxyacetone phosphate + NADH => Glycerol 3-phosphate + NAD; catalysed by Glycerol-3-phosphate dehydrogenase [NAD(+)], cytoplasmic (Gpd1)
2. Stearidonoyl-CoA + Glycerol 3-phosphate => Coenzyme A + LysoPA(18:4(6Z,9Z,12Z,15Z)/0:0); catalysed by Glycerol-3-phosphate acyltransferase (Gpam)

References:
PMID 3027100, PMID 3755721, PMID 3015943, PMID 1721057, PMID 16682971, PMID 16141072